Pathway: Metabolic pathways - Castor canadensis (American beaver) (part 4 of 15)
KEGG pathway ccan01100
Organism: Castor canadensis (American beaver) (Eukaryotes > Animals > Mammals > Rodents)
Projected from a reference pathway through KEGG orthologs, so not all of it need apply to this organism.

## Tryptophan metabolism, tryptophan => kynurenine => 2-aminomuconate (module M00038, complete in this genome)
5. 3-Hydroxyanthranilate <=> 2-Amino-3-carboxymuconate semialdehyde. Reaction R02665 (Haao), as in step 5 of module M00912.
6. 2-Amino-3-carboxymuconate semialdehyde <=> 2-Aminomuconate semialdehyde. 2-Amino-3-carboxymuconate semialdehyde <=> 2-Aminomuconate semialdehyde + CO2 (R04323, EC 4.1.1.45). Catalysed by aminocarboxymuconate-semialdehyde decarboxylase: Acmsd (109677111).
7. 2-Aminomuconate semialdehyde <=> 2-Aminomuconate. 2-Aminomuconate semialdehyde + NAD+ + H2O <=> 2-Aminomuconate + H+ + NADH (R03889, EC 1.2.1.32). Catalysed by aminomuconate-semialdehyde dehydrogenase: Aldh8a1 (109684556).

## C5 isoprenoid biosynthesis, mevalonate pathway (module M00095, complete in this genome)
1. Acetyl-CoA <=> Acetoacetyl-CoA. Reaction R00238 (Acat2, Acat1, Acaa2, Hadhb, Acaa1, 109695737), as in step 28 of module M00087.
2. Acetoacetyl-CoA + Acetyl-CoA <=> (S)-3-Hydroxy-3-methylglutaryl-CoA. (S)-3-Hydroxy-3-methylglutaryl-CoA + CoA <=> Acetyl-CoA + H2O + Acetoacetyl-CoA (R01978, EC 2.3.3.10). Catalysed by hydroxymethylglutaryl-CoA synthase: Hmgcs1 (109700219), Hmgcs2 (109702724).
3. (S)-3-Hydroxy-3-methylglutaryl-CoA <=> (R)-Mevalonate. (R)-Mevalonate + CoA + 2 NADP+ <=> (S)-3-Hydroxy-3-methylglutaryl-CoA + 2 NADPH + 2 H+ (R02082, EC 1.1.1.34). Catalysed by hydroxymethylglutaryl-CoA reductase (NADPH): Hmgcr (109700493).
4. (R)-Mevalonate <=> (R)-5-Phosphomevalonate. ATP + (R)-Mevalonate <=> ADP + (R)-5-Phosphomevalonate (R02245, EC 2.7.1.36). Catalysed by mevalonate kinase: Mvk (109690548).
5. (R)-5-Phosphomevalonate <=> (R)-5-Diphosphomevalonate. ATP + (R)-5-Phosphomevalonate <=> ADP + (R)-5-Diphosphomevalonate (R03245, EC 2.7.4.2). Catalysed by phosphomevalonate kinase: Pmvk (109688034).
6. (R)-5-Diphosphomevalonate <=> Isopentenyl diphosphate. ATP + (R)-5-Diphosphomevalonate <=> ADP + Orthophosphate + Isopentenyl diphosphate + CO2 (R01121, EC 4.1.1.33). Catalysed by diphosphomevalonate decarboxylase: Mvd (109692740).
7. Isopentenyl diphosphate <=> Dimethylallyl diphosphate (R01123, EC 5.3.3.2). Catalysed by isopentenyl-diphosphate Delta-isomerase: Idi1 (109689187).

## Steroid hormone biosynthesis, cholesterol => pregnenolone => progesterone (module M00107, complete in this genome)
1. Cholesterol <=> 20alpha-Hydroxycholesterol. Cholesterol + Oxygen + 2 H+ + 2 Reduced adrenal ferredoxin <=> 20alpha-Hydroxycholesterol + H2O + 2 Oxidized adrenal ferredoxin (R01454, EC 1.14.15.6). Catalysed by cholesterol monooxygenase (side-chain-cleaving): Cyp11a1 (109687652).
2. 20alpha-Hydroxycholesterol <=> 20alpha,22beta-Dihydroxycholesterol. 20alpha-Hydroxycholesterol + Oxygen + 2 Reduced adrenal ferredoxin + 2 H+ <=> 20alpha,22beta-Dihydroxycholesterol + H2O + 2 Oxidized adrenal ferredoxin (R04854, EC 1.14.15.6). Catalysed by cholesterol monooxygenase (side-chain-cleaving): Cyp11a1.
3. From the substrate of step 1: Cholesterol <=> 22(R)-Hydroxycholesterol. Cholesterol + Oxygen + 2 Reduced adrenal ferredoxin + 2 H+ <=> 22(R)-Hydroxycholesterol + H2O + 2 Oxidized adrenal ferredoxin (R02723, EC 1.14.15.6). Catalysed by cholesterol monooxygenase (side-chain-cleaving): Cyp11a1.
4. 22(R)-Hydroxycholesterol <=> 20alpha,22beta-Dihydroxycholesterol. 22(R)-Hydroxycholesterol + Oxygen + 2 Reduced adrenal ferredoxin + 2 H+ <=> 20alpha,22beta-Dihydroxycholesterol + H2O + 2 Oxidized adrenal ferredoxin (R04855, EC 1.14.15.6). Catalysed by cholesterol monooxygenase (side-chain-cleaving): Cyp11a1.
5. 20alpha,22beta-Dihydroxycholesterol <=> Pregnenolone. 20alpha,22beta-Dihydroxycholesterol + Oxygen + 2 Reduced adrenal ferredoxin + 2 H+ <=> 4-Methylpentanal + Pregnenolone + 2 H2O + 2 Oxidized adrenal ferredoxin (R03933, EC 1.14.15.6). Catalysed by cholesterol monooxygenase (side-chain-cleaving): Cyp11a1.
6. Pregnenolone <=> Progesterone. Pregnenolone + NAD+ <=> Progesterone + NADH + H+ (R02216, EC 1.1.1.145, 5.3.3.1). Catalysed by 3beta-hydroxy-Delta5-steroid dehydrogenase / steroid Delta-isomerase: 109702728, 109702729.

## C19/C18-Steroid hormone biosynthesis, pregnenolone => androstenedione => estrone (module M00110, complete in this genome)
1. Pregnenolone <=> 17alpha-Hydroxypregnenolone. Reaction R03783 (Cyp17a1), as in step 1 of module M00977.
2. 17alpha-Hydroxypregnenolone <=> Dehydroepiandrosterone. 17alpha-Hydroxypregnenolone + [Reduced NADPH---hemoprotein reductase] + Oxygen <=> Dehydroepiandrosterone + Acetate + [Oxidized NADPH---hemoprotein reductase] + H2O (R08517, EC 1.14.14.32). Catalysed by steroid 17alpha-monooxygenase / 17alpha-hydroxyprogesterone deacetylase: Cyp17a1.
3. Dehydroepiandrosterone <=> Androstenedione. Dehydroepiandrosterone + NAD+ <=> Androstenedione + NADH + H+ (R01837, EC 1.1.1.145, 5.3.3.1). Catalysed by 3beta-hydroxy-Delta5-steroid dehydrogenase / steroid Delta-isomerase: 109702728, 109702729.
4. Androstenedione <=> 19-Hydroxyandrost-4-ene-3,17-dione. Androstenedione + [Reduced NADPH---hemoprotein reductase] + Oxygen <=> 19-Hydroxyandrost-4-ene-3,17-dione + [Oxidized NADPH---hemoprotein reductase] + H2O (R01840, EC 1.14.14.14). Catalysed by aromatase: 109675669, 109679172.
5. 19-Hydroxyandrost-4-ene-3,17-dione <=> 19-Oxoandrost-4-ene-3,17-dione. 19-Hydroxyandrost-4-ene-3,17-dione + [Reduced NADPH---hemoprotein reductase] + Oxygen <=> 19-Oxoandrost-4-ene-3,17-dione + [Oxidized NADPH---hemoprotein reductase] + 2 H2O (R04759, EC 1.14.14.14). Catalysed by aromatase: 109675669, 109679172.
6. 19-Oxoandrost-4-ene-3,17-dione <=> Estrone. 19-Oxoandrost-4-ene-3,17-dione + Oxygen + [Reduced NADPH---hemoprotein reductase] <=> Estrone + Formate + [Oxidized NADPH---hemoprotein reductase] + H2O (R02351, EC 1.14.14.14). Catalysed by aromatase: 109675669, 109679172.

## Pyrimidine degradation, uracil => beta-alanine, thymine => 3-aminoisobutanoate (module M00046, complete in this genome)
1. Uracil <=> 5,6-Dihydrouracil. 5,6-Dihydrouracil + NADP+ <=> Uracil + NADPH + H+ (R00978, EC 1.3.1.2). Catalysed by dihydropyrimidine dehydrogenase (NADP+): Dpyd (109684940).
2. 5,6-Dihydrouracil <=> 3-Ureidopropionate. 5,6-Dihydrouracil + H2O <=> 3-Ureidopropionate (R02269, EC 3.5.2.2). Catalysed by dihydropyrimidinase: Dpys (109689030).
3. 3-Ureidopropionate <=> beta-Alanine. 3-Ureidopropionate + H2O <=> beta-Alanine + CO2 + Ammonia (R00905, EC 3.5.1.6). Catalysed by beta-ureidopropionase: Upb1 (109690499).
4. New starting compound: Thymine <=> (R)-5,6-Dihydrothymine. (R)-5,6-Dihydrothymine + NADP+ <=> Thymine + NADPH + H+ (R01415, EC 1.3.1.2). Catalysed by dihydropyrimidine dehydrogenase (NADP+): Dpyd.
5. (R)-5,6-Dihydrothymine <=> (R)-3-Ureidoisobutyrate. (R)-5,6-Dihydrothymine + H2O <=> (R)-3-Ureidoisobutyrate (R03055, EC 3.5.2.2). Catalysed by dihydropyrimidinase: Dpys.
6. (R)-3-Ureidoisobutyrate <=> (R)-3-Amino-2-methylpropanoate. (R)-3-Ureidoisobutyrate + H2O <=> (R)-3-Amino-2-methylpropanoate + CO2 + Ammonia (R04666, EC 3.5.1.6). Catalysed by beta-ureidopropionase: Upb1.

## O-glycan biosynthesis, mucin type core (module M00056, complete in this genome)
1. [Protein]-L-serine + UDP-N-acetyl-D-galactosamine <=> Tn antigen. UDP-N-acetyl-D-galactosamine + [Protein]-L-serine <=> UDP + Tn antigen (R05907, EC 2.4.1.41). Catalysed by polypeptide N-acetylgalactosaminyltransferase: Galnt12 (109676324), 109676335, Galnt13 (109678586), Galnt15 (109682357), 109683124, Galnt1 (109683125), Galnt6 (109685225), Galntl5 (109685260), Galnt11 (109685264), Galnt16 (109685989), Galnt17 (109686946), Galnt14 (109688978), Galnt4 (109689492), Galnt2 (109689812), Galnt10 (109690269), Galnt8 (109697166), Galnt9 (109697554), Galnt3 (109699694), Galnt7 (109701387), Galntl6 (109701390), Galnt5 (109702205).
2. Tn antigen <=> Thomsen-Friedenreich antigen. UDP-D-galactose + Tn antigen <=> UDP + Thomsen-Friedenreich antigen (R05908, EC 2.4.1.122). Catalysed by glycoprotein-N-acetylgalactosamine 3-beta-galactosyltransferase: C1galt1 (109703122); C1GALT1-specific chaperone 1: C1galt1c1l (109682265), C1galt1c1 (109697980).
3. Thomsen-Friedenreich antigen <=> (Gal)1 (GalNAc)1 (GlcNAc)1 (Ser/Thr)1. UDP-N-acetyl-D-glucosamine + Thomsen-Friedenreich antigen <=> UDP + G00025 (R05912, EC 2.4.1.102). Catalysed by beta-1,3-galactosyl-O-glycosyl-glycoprotein beta-1,6-N-acetylglucosaminyltransferase: Gcnt1 (109693363); N-acetylglucosaminyltransferase 3, mucin type: Gcnt3 (109698216); beta-1,6-N-acetylglucosaminyltransferase 4: Gcnt4 (109703395).
4. From the product of step 1: Tn antigen <=> (GalNAc)1 (GlcNAc)1 (Ser/Thr)1. UDP-N-acetyl-D-glucosamine + Tn antigen <=> UDP + G00028 (R05909, EC 2.4.1.147). Catalysed by acetylgalactosaminyl-O-glycosyl-glycoprotein beta-1,3-N-acetylglucosaminyltransferase: B3gnt6 (109688563).
5. (GalNAc)1 (GlcNAc)1 (Ser/Thr)1 <=> (GalNAc)1 (GlcNAc)2 (Ser/Thr)1. UDP-N-acetyl-D-glucosamine + G00028 <=> UDP + G00029 (R05915, EC 2.4.1.148). Catalysed by N-acetylglucosaminyltransferase 3, mucin type: Gcnt3.
6. From the product of step 1: Tn antigen <=> (GalNAc)1 (GlcNAc)1 (Ser/Thr)1. UDP-N-acetyl-D-glucosamine + Tn antigen <=> UDP + G00031 (R05910, EC 2.4.1.102). Catalysed by beta-1,3-galactosyl-O-glycosyl-glycoprotein beta-1,6-N-acetylglucosaminyltransferase: Gcnt1.

## Tyrosine degradation, tyrosine => homogentisate (module M00044, complete in this genome)
1. L-Tyrosine <=> 3-(4-Hydroxyphenyl)pyruvate. L-Tyrosine + 2-Oxoglutarate <=> 3-(4-Hydroxyphenyl)pyruvate + L-Glutamate (R00734, EC 2.6.1.1, 2.6.1.5). Catalysed by tyrosine aminotransferase: Tat; aspartate aminotransferase, cytoplasmic: Got1l1 (109675222), Got1 (109697528); aspartate aminotransferase, mitochondrial: Got2 (109692230). Alternatively: L-Tyrosine + H2O + Oxygen <=> 3-(4-Hydroxyphenyl)pyruvate + Ammonia + Hydrogen peroxide (R00729, EC 1.4.3.2). Catalysed by L-amino-acid oxidase: 109678621, Il4i1 (109683916), 109685329.
2. 3-(4-Hydroxyphenyl)pyruvate <=> Homogentisate. 3-(4-Hydroxyphenyl)pyruvate + Oxygen <=> Homogentisate + CO2 (R02521, EC 1.13.11.27). Catalysed by 4-hydroxyphenylpyruvate dioxygenase: Hpd (109686391).
3. Homogentisate <=> 4-Maleylacetoacetate. Homogentisate + Oxygen <=> 4-Maleylacetoacetate (R02519, EC 1.13.11.5). Catalysed by homogentisate 1,2-dioxygenase: Hgd (109681161).
4. 4-Maleylacetoacetate <=> 4-Fumarylacetoacetate (R03181, EC 5.2.1.2). Catalysed by maleylacetoacetate isomerase: Gstz1 (109697388).
5. 4-Fumarylacetoacetate <=> Acetoacetate + Fumarate. Acetoacetate + Fumarate <=> 4-Fumarylacetoacetate + H2O (R01364, EC 3.7.1.2). Catalysed by fumarylacetoacetase: Fah (109675195).

## Tetrahydrobiopterin biosynthesis, GTP => BH4 (module M00842, complete in this genome)
1. GTP <=> Formamidopyrimidine nucleoside triphosphate. GTP + H2O <=> Formamidopyrimidine nucleoside triphosphate (R00428, EC 3.5.4.16). Catalysed by GTP cyclohydrolase IA: 109685269, Gch1 (109685270).
2. Formamidopyrimidine nucleoside triphosphate <=> 2,5-Diaminopyrimidine nucleoside triphosphate. Formamidopyrimidine nucleoside triphosphate + H2O <=> 2,5-Diaminopyrimidine nucleoside triphosphate + Formate (R05046, EC 3.5.4.16). Catalysed by GTP cyclohydrolase IA: 109685269, Gch1.
3. 2,5-Diaminopyrimidine nucleoside triphosphate <=> 2,5-Diamino-6-(5'-triphosphoryl-3',4'-trihydroxy-2'-oxopentyl)-amino-4-oxopyrimidine (R05048, EC 3.5.4.16). Catalysed by GTP cyclohydrolase IA: 109685269, Gch1.
4. 2,5-Diamino-6-(5'-triphosphoryl-3',4'-trihydroxy-2'-oxopentyl)-amino-4-oxopyrimidine <=> 7,8-Dihydroneopterin 3'-triphosphate. 7,8-Dihydroneopterin 3'-triphosphate + H2O <=> 2,5-Diamino-6-(5'-triphosphoryl-3',4'-trihydroxy-2'-oxopentyl)-amino-4-oxopyrimidine (R04639, EC 3.5.4.16). Catalysed by GTP cyclohydrolase IA: 109685269, Gch1.
5. 7,8-Dihydroneopterin 3'-triphosphate <=> 6-Pyruvoyltetrahydropterin. 7,8-Dihydroneopterin 3'-triphosphate <=> 6-Pyruvoyltetrahydropterin + Triphosphate (R04286, EC 4.2.3.12). Catalysed by 6-pyruvoyltetrahydropterin/6-carboxytetrahydropterin synthase: Pts (109699445).
6. 6-Pyruvoyltetrahydropterin <=> Tetrahydrobiopterin. Tetrahydrobiopterin + 2 NADP+ <=> 6-Pyruvoyltetrahydropterin + 2 NADPH + 2 H+ (R08208, EC 1.1.1.153). Catalysed by sepiapterin reductase: Spr (109696294).

## Pyrimidine deoxyribonucleotide biosynthesis, UDP => dTTP (module M00938, complete in this genome)
1. UDP <=> dUDP. Reaction R02018 (Rrm1, Rrm2b, Rrm2), as in step 7 of module M00053.
2. dUDP <=> dUTP. Reaction R02331 (Nme3, 109694172, Nme1, Nme4, Nme6, Ak9), as in step 8 of module M00053.
3. dUTP <=> dUMP. dUTP + H2O <=> dUMP + Diphosphate (R02100, EC 3.6.1.23). Catalysed by dUTP diphosphatase: Dut (109684260).
4. dUMP <=> dTMP. dUMP + 5,10-Methylenetetrahydrofolate <=> Dihydrofolate + dTMP (R02101, EC 2.1.1.45). Catalysed by thymidylate synthase: Tyms (109700855).
5. dTMP <=> dTDP. ATP + dTMP <=> ADP + dTDP (R02094, EC 2.7.4.9). Catalysed by dTMP kinase: Dtymk (109682467).
6. dTDP <=> dTTP. ATP + dTDP <=> ADP + dTTP (R02093, EC 2.7.4.6). Catalysed by nucleoside-diphosphate kinase: Nme3, 109694172, Nme1, Nme4, Nme6; adenylate/nucleoside-diphosphate kinase: Ak9.

## CMP-Neu5Ac/Neu5Gc biosynthesis, animals, UDP-GlcNAc => CMP-Neu5Ac => CMP-Neu5Gc (module M00955, complete in this genome)
1. UDP-N-acetyl-alpha-D-glucosamine <=> N-Acetyl-D-mannosamine. UDP-N-acetyl-alpha-D-glucosamine + H2O <=> N-Acetyl-D-mannosamine + UDP (R00414, EC 3.2.1.183). Catalysed by bifunctional UDP-N-acetylglucosamine 2-epimerase / N-acetylmannosamine kinase: Gne (109686839).
2. N-Acetyl-D-mannosamine <=> N-Acetyl-D-mannosamine 6-phosphate. ATP + N-Acetyl-D-mannosamine <=> ADP + N-Acetyl-D-mannosamine 6-phosphate (R02705, EC 2.7.1.60). Catalysed by bifunctional UDP-N-acetylglucosamine 2-epimerase / N-acetylmannosamine kinase: Gne.
3. N-Acetyl-D-mannosamine 6-phosphate <=> N-Acetylneuraminate 9-phosphate. N-Acetylneuraminate 9-phosphate + Orthophosphate <=> N-Acetyl-D-mannosamine 6-phosphate + Phosphoenolpyruvate + H2O (R04435, EC 2.5.1.56, 2.5.1.57). Catalysed by sialic acid synthase: Nans (109697287).
4. N-Acetylneuraminate 9-phosphate <=> N-Acetylneuraminate. N-Acetylneuraminate 9-phosphate + H2O <=> N-Acetylneuraminate + Orthophosphate (R01805, EC 3.1.3.29). Catalysed by N-acylneuraminate-9-phosphatase: Nanp (109689891).
5. N-Acetylneuraminate <=> CMP-N-acetylneuraminate. CTP + N-Acetylneuraminate <=> Diphosphate + CMP-N-acetylneuraminate (R01117, EC 2.7.7.43). Catalysed by N-acylneuraminate/3-deoxy-D-glycero-D-galacto-nononate cytidylyltransferase: Cmas (109684205), Cmas (109700116).
6. CMP-N-acetylneuraminate <=> CMP-N-glycoloylneuraminate. CMP-N-acetylneuraminate + 2 Ferrocytochrome b5 + Oxygen + 2 H+ <=> CMP-N-glycoloylneuraminate + 2 Ferricytochrome b5 + H2O (R01115, EC 1.14.18.2). Catalysed by CMP-N-acetylneuraminate monooxygenase: 109687273.

## C19-Steroid hormone biosynthesis, pregnenolone => testosterone => dihydrotestosterone (module M00976, complete in this genome)
1. Pregnenolone <=> 17alpha-Hydroxypregnenolone. Reaction R03783 (Cyp17a1), as in step 1 of module M00977.
2. 17alpha-Hydroxypregnenolone <=> Dehydroepiandrosterone. Reaction R08517 (Cyp17a1), as in step 2 of module M00110.
3. Dehydroepiandrosterone <=> Androstenedione. Reaction R01837 (109702728, 109702729), as in step 3 of module M00110.
4. Androstenedione <=> Testosterone. Testosterone + NAD+ <=> Androstenedione + NADH + H+ (R01836, EC 1.1.1.239, 1.1.1.51). Catalysed by aldo-keto reductase family 1 member C3: 109678869, 109680334, 109680990; 17beta-estradiol 17-dehydrogenase / 3alpha(17beta)-hydroxysteroid dehydrogenase (NAD+): Hsd17b2 (109680174); 17beta-estradiol 17-dehydrogenase / all-trans-retinol dehydrogenase (NAD+) / 3alpha(17beta)-hydroxysteroid dehydrogenase (NAD+): Hsd17b6; 17beta-estradiol 17-dehydrogenase / 3alpha(17beta)-hydroxysteroid dehydrogenase (NAD+) / 3-oxoacyl-[acyl-carrier protein] reductase alpha subunit: Hsd17b8 (109686670). Alternatively: Testosterone + NADP+ <=> Androstenedione + NADPH + H+ (R01838, EC 1.1.1.51, 1.1.1.64). Catalysed by aldo-keto reductase family 1 member C3: 109678869, 109680334, 109680990; testosterone 17beta-dehydrogenase (NADP+): Hsd17b3.
5. Testosterone <=> Dihydrotestosterone. Dihydrotestosterone + NADP+ <=> Testosterone + NADPH + H+ (R02497, EC 1.3.1.22). Catalysed by 3-oxo-5-alpha-steroid 4-dehydrogenase 1: Srd5a1; 3-oxo-5-alpha-steroid 4-dehydrogenase 2: Srd5a2 (109702049); 3-oxo-5-alpha-steroid 4-dehydrogenase 3 / polyprenol reductase: Srd5a3 (109698967).

## C21-Steroid hormone biosynthesis, progesterone => cortisol/cortisone (module M00109, complete in this genome)
1. Progesterone <=> 17alpha-Hydroxyprogesterone. Progesterone + [Reduced NADPH---hemoprotein reductase] + Oxygen <=> 17alpha-Hydroxyprogesterone + [Oxidized NADPH---hemoprotein reductase] + H2O (R02211, EC 1.14.14.19). Catalysed by steroid 17alpha-monooxygenase / 17alpha-hydroxyprogesterone deacetylase: Cyp17a1.
2. 17alpha-Hydroxyprogesterone <=> 11-Deoxycortisol. 17alpha-Hydroxyprogesterone + [Reduced NADPH---hemoprotein reductase] + Oxygen <=> 11-Deoxycortisol + [Oxidized NADPH---hemoprotein reductase] + H2O (R03326, EC 1.14.14.16). Catalysed by steroid 21-monooxygenase: Cyp21a2 (109689568).
3. 11-Deoxycortisol <=> Cortisol. 11-Deoxycortisol + 2 Reduced ferredoxin + Oxygen + 2 H+ <=> Cortisol + 2 Oxidized ferredoxin + H2O (R02843, EC 1.14.15.4). Catalysed by steroid 11beta-monooxygenase: Cyp11b2 (109681807), 109681816.
4. Cortisol <=> Cortisone. Cortisol + NAD+ <=> Cortisone + NADH + H+ (R02834, EC 1.1.1.-). Catalysed by corticosteroid 11-beta-dehydrogenase isozyme 2: Hsd11b2 (109691244). Alternatively: Cortisol + NADP+ <=> Cortisone + NADPH + H+ (R02836, EC 1.1.1.146). Catalysed by corticosteroid 11-beta-dehydrogenase isozyme 1: Hsd11b1 (109681612), Hsd11b1l (109688202).

## Urea cycle (module M00029, complete in this genome)
1. Ammonia <=> Carbamoyl phosphate. 2 ATP + Ammonia + CO2 + H2O <=> 2 ADP + Orthophosphate + Carbamoyl phosphate (R00149, EC 6.3.4.16). Catalysed by carbamoyl-phosphate synthase (ammonia): Cps1 (109699651).
2. Carbamoyl phosphate + L-Ornithine <=> L-Citrulline. Carbamoyl phosphate + L-Ornithine <=> Orthophosphate + L-Citrulline (R01398, EC 2.1.3.3). Catalysed by ornithine carbamoyltransferase: Otc (109675499).
3. L-Citrulline + L-Aspartate <=> N-(L-Arginino)succinate. ATP + L-Citrulline + L-Aspartate <=> AMP + Diphosphate + N-(L-Arginino)succinate (R01954, EC 6.3.4.5). Catalysed by argininosuccinate synthase: Ass1 (109700189).
4. N-(L-Arginino)succinate <=> L-Arginine + Fumarate. N-(L-Arginino)succinate <=> Fumarate + L-Arginine (R01086, EC 4.3.2.1). Catalysed by argininosuccinate lyase: Asl (109688827).
5. L-Arginine <=> L-Ornithine + Urea. L-Arginine + H2O <=> L-Ornithine + Urea (R00551, EC 3.5.3.1). Catalysed by arginase: Arg2 (109694517), Arg1 (109701361).

## Guanine ribonucleotide biosynthesis, IMP => GDP,GTP (module M00050, complete in this genome)
1. IMP <=> Xanthosine 5'-phosphate. IMP + NAD+ + H2O <=> Xanthosine 5'-phosphate + NADH + H+ (R01130, EC 1.1.1.205). Catalysed by IMP dehydrogenase: Impdh2 (109691980), Impdh1 (109698561).
2. Xanthosine 5'-phosphate <=> GMP. ATP + Xanthosine 5'-phosphate + Ammonia <=> AMP + Diphosphate + GMP (R01230, EC 6.3.5.2). Catalysed by GMP synthase (glutamine-hydrolysing): Gmps (109690593), Gmps (109690595), 109690597. Alternatively: ATP + Xanthosine 5'-phosphate + L-Glutamine + H2O <=> AMP + Diphosphate + GMP + L-Glutamate (R01231, EC 6.3.5.2). Catalysed by GMP synthase (glutamine-hydrolysing): Gmps, 109690597.
3. GMP <=> GDP. ATP + GMP <=> ADP + GDP (R00332, EC 2.7.4.8). Catalysed by guanylate kinase: Guk1 (109698485).
4. GDP <=> GTP. ATP + GDP <=> ADP + GTP (R00330, EC 2.7.4.6). Catalysed by nucleoside-diphosphate kinase: Nme3, 109694172, Nme1, Nme4, Nme6; adenylate/nucleoside-diphosphate kinase: Ak9.

## C1-unit interconversion, eukaryotes (module M00141, complete in this genome)
1. Tetrahydrofolate <=> 5,10-Methylenetetrahydrofolate. 5,10-Methylenetetrahydrofolate + Glycine + H2O <=> Tetrahydrofolate + L-Serine (R00945, EC 2.1.2.1). Catalysed by glycine hydroxymethyltransferase: Shmt2 (109686066), Shmt1 (109688189).
2. 5,10-Methylenetetrahydrofolate <=> 5,10-Methenyltetrahydrofolate. 5,10-Methylenetetrahydrofolate + NADP+ <=> 5,10-Methenyltetrahydrofolate + NADPH (R01220, EC 1.5.1.5). Catalysed by methylenetetrahydrofolate dehydrogenase (NADP+) / methenyltetrahydrofolate cyclohydrolase / formyltetrahydrofolate synthetase: Mthfd1 (109691124). Alternatively: 5,10-Methylenetetrahydrofolate + NAD+ <=> 5,10-Methenyltetrahydrofolate + NADH (R01218, EC 1.5.1.15). Catalysed by methylenetetrahydrofolate dehydrogenase(NAD+) / 5,10-methenyltetrahydrofolate cyclohydrolase: Mthfd2l (109681115), Mthfd2 (109688133).
3. 5,10-Methenyltetrahydrofolate <=> 10-Formyltetrahydrofolate. 5,10-Methenyltetrahydrofolate + H2O <=> 10-Formyltetrahydrofolate + H+ (R01655, EC 3.5.4.9). Catalysed by methylenetetrahydrofolate dehydrogenase (NADP+) / methenyltetrahydrofolate cyclohydrolase / formyltetrahydrofolate synthetase: Mthfd1; methylenetetrahydrofolate dehydrogenase(NAD+) / 5,10-methenyltetrahydrofolate cyclohydrolase: Mthfd2l, Mthfd2.
4. 10-Formyltetrahydrofolate <=> Tetrahydrofolate. Tetrahydrofolate + Formate + ATP <=> ADP + Orthophosphate + 10-Formyltetrahydrofolate (R00943, EC 6.3.4.3). Catalysed by methylenetetrahydrofolate dehydrogenase (NADP+) / methenyltetrahydrofolate cyclohydrolase / formyltetrahydrofolate synthetase: Mthfd1; monofunctional C1-tetrahydrofolate synthase, mitochondrial: Mthfd1l (109694193).

## Coenzyme A biosynthesis, pantothenate => CoA (module M00120, complete in this genome)
1. Pantothenate <=> D-4'-Phosphopantothenate. ATP + Pantothenate <=> ADP + D-4'-Phosphopantothenate (R03018, EC 2.7.1.33). Catalysed by type II pantothenate kinase: Pank1 (109678203), Pank3 (109686852), Pank2 (109691284).
2. D-4'-Phosphopantothenate <=> (R)-4'-Phosphopantothenoyl-L-cysteine. ATP + D-4'-Phosphopantothenate + L-Cysteine <=> AMP + Diphosphate + (R)-4'-Phosphopantothenoyl-L-cysteine (R04230, EC 6.3.2.51). Catalysed by phosphopantothenate---cysteine ligase (ATP): Ppcs (109691199).
3. (R)-4'-Phosphopantothenoyl-L-cysteine <=> Pantetheine 4'-phosphate. (R)-4'-Phosphopantothenoyl-L-cysteine <=> Pantetheine 4'-phosphate + CO2 (R03269, EC 4.1.1.36). Catalysed by phosphopantothenoylcysteine decarboxylase: Ppcdc (109694126).
4. Pantetheine 4'-phosphate <=> Dephospho-CoA. ATP + Pantetheine 4'-phosphate <=> Diphosphate + Dephospho-CoA (R03035, EC 2.7.7.3). Catalysed by phosphopantetheine adenylyltransferase / dephospho-CoA kinase: Coasy (109687307).
5. Dephospho-CoA <=> CoA. ATP + Dephospho-CoA <=> ADP + CoA (R00130, EC 2.7.1.24). Catalysed by phosphopantetheine adenylyltransferase / dephospho-CoA kinase: Coasy.

## Sphingosine biosynthesis (module M00099, complete in this genome)
1. Palmitoyl-CoA <=> 3-Dehydrosphinganine. Palmitoyl-CoA + L-Serine <=> 3-Dehydrosphinganine + CoA + CO2 (R01281, EC 2.3.1.50). Catalysed by serine palmitoyltransferase: Sptlc1 (109683340), Sptlc2 (109685387), Sptlc3 (109688322).
2. 3-Dehydrosphinganine <=> Sphinganine. Sphinganine + NADP+ <=> 3-Dehydrosphinganine + NADPH + H+ (R02978, EC 1.1.1.102). Catalysed by 3-dehydrosphinganine reductase: Kdsr (109693756).
3. Sphinganine <=> Dihydroceramide. Acyl-CoA + Sphinganine <=> CoA + Dihydroceramide (R06517, EC 2.3.1.291, 2.3.1.297, 2.3.1.298, 2.3.1.299). Catalysed by sphingoid base N-stearoyltransferase: Cers1 (109684934); sphingoid base N-palmitoyltransferase: Cers6 (109689224), Cers5 (109695422); very-long-chain ceramide synthase: Cers2 (109681206), Cers4 (109698441); very-long-chain ceramide synthase / ultra-long-chain ceramide synthase: Cers3 (109700448).
4. Dihydroceramide <=> N-Acylsphingosine. Dihydroceramide + 2 Ferrocytochrome b5 + Oxygen + 2 H+ <=> N-Acylsphingosine + 2 Ferricytochrome b5 + 2 H2O (R06519, EC 1.14.19.17). Catalysed by sphingolipid 4-desaturase/C4-monooxygenase: Degs1 (109677085), Degs2 (109694353).
5. N-Acylsphingosine <=> Sphingosine. N-Acylsphingosine + H2O <=> Fatty acid + Sphingosine (R01494, EC 3.5.1.23). Catalysed by alkaline ceramidase: Acer1 (109688226), Acer2 (109698300); acid ceramidase: Asah1 (109692105); neutral ceramidase: Asah2 (109681824).

## N-glycan precursor trimming (module M00073, complete in this genome)
1. (Glc)3 (GlcNAc)2 (Man)9 (Asn)1 <=> (Glc)2 (GlcNAc)2 (Man)9 (Asn)1. H2O + G00009 <=> beta-D-Glucose + G00171 (R05979, EC 3.2.1.106). Catalysed by mannosyl-oligosaccharide glucosidase: Mogs (109692434).
2. (Glc)2 (GlcNAc)2 (Man)9 (Asn)1 <=> (Glc)1 (GlcNAc)2 (Man)9 (Asn)1. H2O + G00171 <=> D-Glucose + G00010 (R05980, EC 3.2.1.207). Catalysed by mannosyl-oligosaccharide alpha-1,3-glucosidase: Ganab (109686231).
3. (Glc)1 (GlcNAc)2 (Man)9 (Asn)1 <=> (GlcNAc)2 (Man)9 (Asn)1. H2O + G00010 <=> D-Glucose + G00011 (R05981, EC 3.2.1.207). Catalysed by mannosyl-oligosaccharide alpha-1,3-glucosidase: Ganab.
4. (GlcNAc)2 (Man)9 (Asn)1 <=> (GlcNAc)2 (Man)8 (Asn)1. H2O + G00011 <=> D-Mannose + G10694 (R06722, EC 3.2.1.209). Catalysed by endoplasmic reticulum Man9GlcNAc2 1,2-alpha-mannosidase: Man1b1 (109697987).
5. (GlcNAc)2 (Man)8 (Asn)1 <=> (GlcNAc)2 (Man)5 (Asn)1. G10694 + 3 H2O <=> G00012 + 3 D-Mannose (R12479, EC 3.2.1.113). Catalysed by mannosyl-oligosaccharide alpha-1,2-mannosidase: Man1c1 (109683046), 109685361, Man1a2 (109685366), Man1a1 (109693393).

## Keratan sulfate degradation (module M00079, complete in this genome)
1. Keratan sulfate <=> (Gal)2 (GlcNAc)2 (S)3. Reaction R07805. No gene is listed for this step.
2. (Gal)2 (GlcNAc)2 (S)3 <=> (Gal)2 (GlcNAc)2 (S)2. G01945 + H2O <=> G01977 + Sulfate (R07806, EC 3.1.6.4). Catalysed by N-acetylgalactosamine-6-sulfatase: Galns (109692745).
3. (Gal)2 (GlcNAc)2 (S)2 <=> (Gal)1 (GlcNAc)2 (S)2. G01977 + H2O <=> G13073 + D-Galactose (R07807, EC 3.2.1.23). Catalysed by beta-galactosidase: Glb1 (109693698).
4. (Gal)1 (GlcNAc)2 (S)2 <=> (Gal)1 (GlcNAc)2 (S)1. G13073 + H2O <=> G13074 + Sulfate (R07808, EC 3.1.6.14). Catalysed by N-acetylglucosamine-6-sulfatase: 109682634, Gns.
5. (Gal)1 (GlcNAc)2 (S)1 <=> (Gal)1 (GlcNAc)1 (S)1. G13074 + H2O <=> G01391 + N-Acetyl-D-glucosamine (R07809, EC 3.2.1.52). Catalysed by hexosaminidase: Hexa (109686164), Hexb (109696115).
  Alternative to steps 4-5: (Gal)1 (GlcNAc)2 (S)2 <=> (Gal)1 (GlcNAc)1 (S)1. G13073 + H2O <=> G01391 + N-Acetyl-D-glucosamine 6-sulfate (R07810, EC 3.2.1.52). Catalysed by hexosaminidase: Hexa, Hexb.

## Molybdenum cofactor biosynthesis, GTP => molybdenum cofactor (module M00880, complete in this genome)
1. GTP <=> (8S)-3',8-Cyclo-7,8-dihydroguanosine 5'-triphosphate. GTP + S-Adenosyl-L-methionine + Reduced acceptor <=> (8S)-3',8-Cyclo-7,8-dihydroguanosine 5'-triphosphate + 5'-Deoxyadenosine + L-Methionine + Acceptor (R09394, EC 4.1.99.22). Catalysed by GTP 3',8-cyclase / cyclic pyranopterin monophosphate synthase: Mocs1 (109683247).
2. (8S)-3',8-Cyclo-7,8-dihydroguanosine 5'-triphosphate <=> Precursor Z. (8S)-3',8-Cyclo-7,8-dihydroguanosine 5'-triphosphate + H2O <=> Precursor Z + Diphosphate (R11372, EC 4.6.1.17). Catalysed by GTP 3',8-cyclase / cyclic pyranopterin monophosphate synthase: Mocs1.
3. Precursor Z <=> Molybdopterin. Precursor Z + 2 Thiocarboxy-[sulfur-carrier protein] <=> Molybdopterin + 2 Sulfur-carrier protein (R09395, EC 2.8.1.12). Catalysed by molybdopterin synthase catalytic subunit: Mocs2 (109696855).
4. Molybdopterin <=> Adenylated molybdopterin. ATP + Molybdopterin <=> Diphosphate + Adenylated molybdopterin (R09726, EC 2.7.7.75). Catalysed by gephyrin: Gphn (109699451).
5. Adenylated molybdopterin <=> Molybdoenzyme molybdenum cofactor. Adenylated molybdopterin + Molybdate <=> Molybdoenzyme molybdenum cofactor + AMP + H2O (R09735, EC 2.10.1.1). Catalysed by gephyrin: Gphn.

## Guanine ribonucleotide degradation, GMP => Urate (module M00959, complete in this genome)
1. GMP <=> Guanosine. GMP + H2O <=> Guanosine + Orthophosphate (R01227, EC 3.1.3.5). Catalysed by 5'-nucleotidase: Nt5c, Nt5c2, 109690434, 109690435, Nt5dc4, Nt5c1a, Nt5m, Nt5c1b, 109701281; 5'-nucleotidase: Nt5e.
2. Guanosine <=> Guanine. Guanosine + Orthophosphate <=> Guanine + alpha-D-Ribose 1-phosphate (R02147, EC 2.4.2.1). Catalysed by purine-nucleoside phosphorylase: Pnp; purine-nucleoside/S-methyl-5'-thioadenosine phosphorylase / adenosine deaminase: Lacc1.
3. Guanine <=> Xanthine. Guanine + H2O <=> Xanthine + Ammonia (R01676, EC 3.5.4.3). Catalysed by guanine deaminase: Gda (109684839).
4. Xanthine <=> Urate. Reaction R02103 (Xdh), as in step 7 of module M00958. Alternatively: Reaction R02107 (Xdh), as in step 7 of module M00958.

## Thyroid hormone biosynthesis, tyrosine => triiodothyronine/thyroxine (module M00043, complete in this genome)
1. L-Tyrosine <=> 3-Iodo-L-tyrosine. Hydroiodic acid + 3-Iodo-L-tyrosine <=> Iodine + L-Tyrosine (R03539, EC 1.11.1.8). Catalysed by thyroid peroxidase: Tpo (109698840).
2. 3-Iodo-L-tyrosine <=> 3,5-Diiodo-L-tyrosine. Hydroiodic acid + 3,5-Diiodo-L-tyrosine <=> 3-Iodo-L-tyrosine + Iodine (R03973, EC 1.11.1.8). Catalysed by thyroid peroxidase: Tpo.
